# Cardiolipin Biosynthesis CL(18:1(9Z)/20:5(5Z,8Z,11Z,14Z,17Z)/22:5(7Z,10Z,13Z,16Z,19Z)/20:3(11Z,14Z,17Z)) (SMP0215891, PW217584)

Organism: Homo sapiens
Category: Metabolite Pathway / Metabolic

## Reactions among these elements
1. Dihydroxyacetone phosphate + NADH => Glycerol 3-phosphate + NAD; catalyst: Glycerol-3-phosphate dehydrogenase [NAD(+)], cytoplasmic (GPD1)
2. CDP-DG(18:1(9Z)/20:5(5Z,8Z,11Z,14Z,17Z)) + Glycerol 3-phosphate => PGP(18:1(9Z)/20:5(5Z,8Z,11Z,14Z,17Z)) + Cytidine monophosphate; catalyst: CDP-diacylglycerol--glycerol-3-phosphate 3-phosphatidyltransferase, mitochondrial
3. Oleoyl-CoA + Glycerol 3-phosphate => Coenzyme A + LysoPA(18:1(9Z)/0:0); catalyst: Glycerol-3-phosphate acyltransferase (GPAM), glycerol-3-phosphate acyltransferase
4. LysoPA(18:1(9Z)/0:0) + Eicosapentaenoyl-CoA => Coenzyme A + PA(18:1(9Z)/20:5(5Z,8Z,11Z,14Z,17Z)); catalyst: 1-Acyl-sn-glycerol-3-phosphate acyltransferase epsilon

## Proteins
Glycerol-3-phosphate dehydrogenase [NAD(+)], cytoplasmic (GPD1, P21695); 1-Acyl-sn-glycerol-3-phosphate acyltransferase epsilon (AGPAT5, Q9NUQ2); Phosphatidate cytidylyltransferase 2 (CDS2, O95674); CDP-diacylglycerol--glycerol-3-phosphate 3-phosphatidyltransferase, mitochondrial (PGS1, Q32NB8); Phosphatidylglycerophosphatase and protein-tyrosine phosphatase 1 (PTPMT1, Q8WUK0); Cardiolipin synthase (CRLS1, Q9UJA2); Glycerol-3-phosphate acyltransferase

## Genes in the diagram
GPAM

## Metabolites
CDP-DG(18:1(9Z)/20:5(5Z,8Z,11Z,14Z,17Z)); Coenzyme A; Cytidine monophosphate; Cytidine triphosphate; Dihydroxyacetone phosphate; Eicosapentaenoyl-CoA; Glycerol 3-phosphate; Hydrogen Ion; LysoPA(18:1(9Z)/0:0); NAD; NADH; Oleoyl-CoA; PA(18:1(9Z)/20:5(5Z,8Z,11Z,14Z,17Z)); PG(16:0/16:0); PGP(18:1(9Z)/20:5(5Z,8Z,11Z,14Z,17Z)); Phosphate; Pyrophosphate; Water

## Description
Cardiolipin (CL) is an important component of the inner mitochondrial membrane where it constitutes about 20% of the total lipid composition. It is essential for the optimal function of numerous enzymes that are involved in mitochondrial energy metabolism (Wikipedia). Cardiolipin biosynthesis occurs mainly in the mitochondria, but there also exists an alternative synthesis route for CDP-diacylglycerol that takes place in the endoplasmic reticulum. This second route may supplement this pathway. All membrane-localized enzymes are coloured dark green in the image. First, dihydroxyacetone phosphate (or glycerone phosphate) from glycolysis is used by the cytosolic enzyme glycerol-3-phosphate dehydrogenase [NAD(+)] to synthesize sn-glycerol 3-phosphate. Second, the mitochondrial outer membrane enzyme glycerol-3-phosphate acyltransferase esterifies an acyl-group to the sn-1 position of sn-glycerol 3-phosphate to form 1-acyl-sn-glycerol 3-phosphate (lysophosphatidic acid or LPA). Third, the enzyme 1-acyl-sn-glycerol-3-phosphate acyltransferase converts LPA into phosphatidic acid (PA or 1,2-diacyl-sn-glycerol 3-phosphate) by esterifying an acyl-group to the sn-2 position of the glycerol backbone. PA is then transferred to the inner mitochondrial membrane to continue cardiolipin synthesis. Fourth, magnesium-dependent phosphatidate cytidylyltransferase catalyzes the conversion of PA into CDP-diacylglycerol. Fifth, CDP-diacylglycerol--glycerol-3-phosphate 3-phosphatidyltransferase synthesizes phosphatidylglycerophosphate (PGP). Sixth, phosphatidylglycerophosphatase and protein-tyrosine phosphatase dephosphorylates PGP to form phosphatidylglycerol (PG). Last, cardiolipin synthase catalyzes the synthesis of cardiolipin by transferring a phosphatidyl group from a second CDP-diacylglycerol to PG. It requires a divalent metal cation cofactor.

## References
PMID 16678169, PMID 21173190, PMID 22409430, PMID 16460752, PMID 24549054, PMID 7772607, PMID 14702039, PMID 17974005